AGORA 1.03 Rhodococcus equi ATCC 33707: Purine catabolism
Organism: Rhodococcus equi ATCC 33707
14 reactions and 13 genes.

1. 5aizc decarboxylase (5AIZCDC)
   5-amino-1-(5-phospho-D-ribosyl)imidazole-4-carboxylate + proton => 5-amino-1-(5-phospho-D-ribosyl)imidazole + carbon dioxide  (cytosol)
   Genes: ((g.26854.CDS.2932) and (g.26854.CDS.3534)) or ((g.26854.CDS.3534)) or ((g.26854.CDS.2932))

2. Adenosine Deaminase (ADA), EC 3.5.4.4
   Adenosine + Water + proton => Inosine + Ammonium  (cytosol)
   Genes: g.26854.CDS.4479 or g.26854.CDS.3148

3. Purine-Nucleoside Phosphorylase (Inosine) (PUNP5), EC 2.4.2.1, 2.4.2.15
   Inosine + hydrogenphosphate <=> Hypoxanthine + alpha-D-Ribose 1-phosphate  (cytosol)
   Genes: g.26854.CDS.3733

4. Purine-Nucleoside Phosphorylase (Deoxyinosine) (PUNP6), EC 2.4.2.1, 2.4.2.4
   Deoxyinosine + hydrogenphosphate <=> 2-Deoxy-D-ribose 1-phosphate + Hypoxanthine  (cytosol)
   Genes: g.26854.CDS.3733

5. Purine-Nucleoside Phosphorylase (Deoxyadenosine) (PUNP2), EC 2.4.2.1
   2-deoxyadenosine + hydrogenphosphate <=> 2-Deoxy-D-ribose 1-phosphate + Adenine  (cytosol)
   Genes: g.26854.CDS.3733

6. Purine-Nucleoside Phosphorylase (Deoxyguanosine) (PUNP4), EC 2.4.2.1, 2.4.2.4
   Deoxyguanosine + hydrogenphosphate <=> 2-Deoxy-D-ribose 1-phosphate + Guanine  (cytosol)
   Genes: g.26854.CDS.3733

7. Guanine Deaminase (GUAD), EC 3.5.4.3
   Guanine + Water + proton => Ammonium + Xanthine  (cytosol)
   Genes: ((g.26854.CDS.4896 or g.26854.CDS.4400)) or ((g.26854.CDS.4479 or g.26854.CDS.3148))

8. Xanthine phosphoribosyltransferase, reversible (XPPTr)
   Diphosphate + Xanthosine 5-phosphate <=> 5-Phospho-alpha-D-ribose 1-diphosphate + Xanthine  (cytosol)
   Genes: g.26854.CDS.2287

9. Xanthine:NAD+ Oxidoreductase (r0502)
   Water + Nicotinamide adenine dinucleotide + Xanthine => proton + Nicotinamide adenine dinucleotide - reduced + Urate  (cytosol)
   Genes: g.26854.CDS.2049

10. Purine-Nucleoside Phosphorylase (Guanosine) (PUNP3), EC 2.4.2.1, 2.4.2.15
   Guanosine + hydrogenphosphate <=> Guanine + alpha-D-Ribose 1-phosphate  (cytosol)
   Genes: g.26854.CDS.3733

11. adenosine hydrolase (ADNUC), EC 3.2.2.1, 3.2.2.7, 3.2.2.8
   Adenosine + Water => Adenine + D-ribose  (cytosol)
   Genes: ((g.26854.CDS.4233)) or ((g.26854.CDS.3423))

12. allantoate amidinohydrolase decarboxylating (ALLTAMH2)
   allantoate + Water + 2 proton => carbon dioxide + Ammonium + Ureidoglycine  (cytosol)
   Genes: g.26854.CDS.100

13. Ureidoglycine aminohydrolase (URDGLYAH)
   Water + Ureidoglycine <=> Ammonium + (-)-Ureidoglycolate  (cytosol)
   Genes: g.26854.CDS.100

14. 5-Nucleotidase (IMP) (NTD11), EC 3.1.3.5, 3.1.3.99
   Water + IMP => Inosine + hydrogenphosphate  (cytosol)
   Genes: g.26854.CDS.2246